Gut microbiome atlas model msp_1747: Pentose phosphate pathway
Organism: Faecalicatena fissicatena (metagenomic species pangenome msp_1747)
16 reactions.
The model file names no subsystems; reactions are grouped by the subsystem or pathway that their identifiers have in BiGG, VMH, KEGG or MetaCyc, so a group may be only a fragment of its pathway.

- ATP + D-Ribose → ADP + ribose-5-phosphate in the cytosol. ATP:D-ribose 5-phosphotransferase (EC 2.7.1.15), no gene assigned.
- ATP + ribose-5-phosphate → AMP + PRPP in the cytosol. ATP:D-ribose-5-phosphate pyrophosphotransferase (EC 2.7.6.1), no gene assigned.
- ribose-5-phosphate ⇌ D-Ribulose5-phosphate in the cytosol. D-Ribose-5-phosphate ketol-isomerase (EC 5.3.1.6), no gene assigned.
- NADP + 6-Phospho-D-gluconate ⇌ NADPH + CO2 + D-Ribulose5-phosphate in the cytosol. 6-Phospho-D-gluconate:NADP+ 2-oxidoreductase (decarboxylating) (EC 1.1.1.44), no gene assigned.
- D-Ribulose5-phosphate ⇌ D-Xylulose5-phosphate in the cytosol. D-Ribulose-5-phosphate 3-epimerase (EC 5.1.3.1), no gene assigned.
- Ribose 1-phosphate ⇌ ribose-5-phosphate in the cytosol. D-Ribose 1,5-phosphomutase (EC 5.4.2.2, 5.4.2.7), no gene assigned.
- NAD + beta-D-Glucose ⇌ NADH + H+ + Gluconolactone in the cytosol. beta-D-Glucose:NAD+ 1-oxoreductase (EC 1.1.1.47), no gene assigned.
- NADP + beta-D-Glucose ⇌ NADPH + H+ + Gluconolactone in the cytosol. beta-D-Glucose:NADP+ 1-oxoreductase (EC 1.1.1.47), no gene assigned.
- ATP + 2-keto-3-deoxygluconate → ADP + 2-Keto-3-deoxy-6-phosphogluconate in the cytosol. ATP:2-dehydro-3-deoxy-D-gluconate 6-phosphotransferase (EC 2.7.1.45), no gene assigned.
- NADP + beta-D-Glucose 6-phosphate ⇌ NADPH + H+ + 6-phospho-D-glucono-1-5-lactone in the cytosol. beta-D-Glucose-6-phosphate:NADP+ 1-oxoreductase (EC 1.1.1.49), no gene assigned.
- deoxyribose-1-phosphate ⇌ deoxyribose-5-phosphate in the cytosol. 2-Deoxy-D-ribose 1-phosphate 1,5-phosphomutase (EC 5.4.2.7), no gene assigned.
- deoxyribose-5-phosphate ⇌ Acetaldehyde + Glyceraldehyde3-phosphate in the cytosol. 2-Deoxy-D-ribose-5-phosphate acetaldehyde-lyase (EC 4.1.2.4), no gene assigned.
- Glyceraldehyde3-phosphate + Sedoheptulose7-phosphate → ribose-5-phosphate + D-Xylulose5-phosphate in the cytosol. Sedoheptulose-7-phosphate:D-glyceraldehyde-3-phosphate (EC 2.2.1.1), no gene assigned.
- ADP + deoxyribose-5-phosphate ⇌ ATP + Thyminose in the cytosol. Deoxyribokinase (EC 2.7.1.15), no gene assigned.
- H2O + D-Glyceraldehyde + Oxidizedferredoxin ⇌ H+ + Glycerate + Reducedferredoxin in the cytosol. glyceraldehyde ferredoxin oxidoreductase (EC 1.2.7.5), no gene assigned.
- ATP + Glycerate → ADP + 2-Phospho-D-glycerate in the cytosol. glycerate kinase (EC 2.7.1.31), no gene assigned.